# Chlorocyclohexane and chlorobenzene degradation - Burkholderia sp. HB1
KEGG pathway buq00361
Organism: Burkholderia sp. HB1 (Prokaryotes > Bacteria > Betaproteobacteria > Burkholderia)
Genes are placed on KEGG's reference pathway by orthology. The organism may not use every step.
Class: Metabolism > Xenobiotics biodegradation and metabolism

Reactions:
2-Chloromaleylacetate => 2-Maleylacetate. 2-Chloromaleylacetate + NADH <=> 2-Maleylacetate + NAD+ + Cl- (R05355, EC 1.3.1.32). Catalysed by maleylacetate reductase: AC233_06835, AC233_32380.
Benzene-1,2,4-triol => 2-Maleylacetate. Benzene-1,2,4-triol + Oxygen <=> 2-Maleylacetate (R03891, EC 1.13.11.37). Catalysed by hydroxyquinol 1,2-dioxygenase: AC233_06840, AC233_32390.
2,5-Dichloro-carboxymethylenebut-2-en-4-olide => 2,5-Dichloro-4-oxohex-2-enedioate. 2,5-Dichloro-carboxymethylenebut-2-en-4-olide + H2O <=> 2,5-Dichloro-4-oxohex-2-enedioate (R06835, EC 3.1.1.45). Catalysed by carboxymethylenebutenolidase: AC233_25190.
2,5-Dichloro-4-oxohex-2-enedioate => 2-Chloro-3-oxoadipate. 2,5-Dichloro-4-oxohex-2-enedioate + 2 NADH + 2 H+ <=> 2-Chloro-3-oxoadipate + Hydrochloric acid + 2 NAD+ (R06848, EC 1.3.1.32). Catalysed by maleylacetate reductase: AC233_06835, AC233_32380.
Chloroacetic acid => Glycolate. Chloroacetic acid + H2O <=> Glycolate + Hydrochloric acid (R05287, EC 3.8.1.2, 3.8.1.3). Catalysed by 2-haloacid dehalogenase: AC233_10065, AC233_22670, AC233_24365; haloacetate dehalogenase: AC233_01055, AC233_03090.
cis-2-Chloro-4-carboxymethylenebut-2-en-1,4-olide => 2-Chloromaleylacetate. cis-2-Chloro-4-carboxymethylenebut-2-en-1,4-olide + H2O <=> 2-Chloromaleylacetate (R05511, EC 3.1.1.45). Catalysed by carboxymethylenebutenolidase: AC233_25190.
trans-4-Carboxymethylenebut-2-en-4-olide => 2-Maleylacetate. trans-4-Carboxymethylenebut-2-en-4-olide + H2O <=> 2-Maleylacetate (R06838, EC 3.1.1.45). Catalysed by carboxymethylenebutenolidase: AC233_25190.
4-Chlorocatechol => 3-Chloro-cis,cis-muconate. 4-Chlorocatechol + Oxygen <=> 3-Chloro-cis,cis-muconate (R04258, EC 1.13.11.1). Catalysed by catechol 1,2-dioxygenase: AC233_26805.
cis-4-Carboxymethylenebut-2-en-4-olide => 2-Maleylacetate. cis-4-Carboxymethylenebut-2-en-4-olide + H2O <=> 2-Maleylacetate (R03893, EC 3.1.1.45). Catalysed by carboxymethylenebutenolidase: AC233_25190.
3-Chloro-cis,cis-muconate => Protoanemonin. 3-Chloro-cis,cis-muconate <=> Protoanemonin + Hydrochloric acid + CO2 (R05390, EC 5.5.1.1). Catalysed by muconate cycloisomerase: AC233_26795.
Protoanemonin => cis-Acetylacrylate. Protoanemonin + H2O <=> cis-Acetylacrylate (R05510, EC 3.1.1.45). Catalysed by carboxymethylenebutenolidase: AC233_25190.
4-Chlorocatechol => 5-Chloro-2-hydroxymuconic semialdehyde. 4-Chlorocatechol + Oxygen <=> 5-Chloro-2-hydroxymuconic semialdehyde (R05406, EC 1.13.11.2). Catalysed by catechol 2,3-dioxygenase: AC233_11205.
Tetrachlorocatechol => Tetrachloro-cis,cis-muconate. Tetrachlorocatechol + Oxygen <=> Tetrachloro-cis,cis-muconate (R09134, EC 1.13.11.1). Catalysed by catechol 1,2-dioxygenase: AC233_26805.
2,3,5-Trichlorodienelactone => 2,3,5-Trichloromaleylacetate. 2,3,5-Trichlorodienelactone + H2O <=> 2,3,5-Trichloromaleylacetate (R09136, EC 3.1.1.45). Catalysed by carboxymethylenebutenolidase: AC233_25190.
2,3,5-Trichloromaleylacetate => 2,4-Dichloro-3-oxoadipate. 2,3,5-Trichloromaleylacetate + 2 NADH + 2 H+ <=> 2,4-Dichloro-3-oxoadipate + 2 NAD+ + Hydrochloric acid (R09137, EC 1.3.1.32). Catalysed by maleylacetate reductase: AC233_06835, AC233_32380.
2,3,5-Trichloromaleylacetate => 2,4-Dichloro-3-oxoadipate. 2,3,5-Trichloromaleylacetate + 2 NADPH + 2 H+ <=> 2,4-Dichloro-3-oxoadipate + 2 NADP+ + Hydrochloric acid (R09138, EC 1.3.1.32). Catalysed by maleylacetate reductase: AC233_06835, AC233_32380.

Compounds on the reference map, across all species:
CO2; Succinate; Catechol; Phenol; Glycolate; Hydroquinone; 2-Hydroxymuconate semialdehyde; Benzene; 4-Chlorophenol; 2-Maleylacetate; 4-Chlorocatechol; Pentachlorophenol; 2,4-Dichlorophenol; Benzene-1,2,4-triol; 3,5-Dichlorocatechol; Tetrachlorohydroquinone; 2-Chloro-cis,cis-muconate; 3-Chloro-cis,cis-muconate; 2,4-Dichlorophenoxyacetate; 2,4-Dichloro-cis,cis-muconate; cis-1,2-Dihydrobenzene-1,2-diol; cis-4-Carboxymethylenebut-2-en-4-olide; 2-Chloro-2,5-dihydro-5-oxofuran-2-acetate; cis-2-Chloro-4-carboxymethylenebut-2-en-1,4-olide; trans-2-Chloro-4-carboxymethylenebut-2-en-1,4-olide; 3-Chlorocatechol; 6-Chlorobenzene-1,2,4-triol; 2-Chloromaleylacetate; 1,2,4-Trichlorobenzene; gamma-Pentachlorocyclohexene; 1,3,4,6-Tetrachloro-1,4-cyclohexadiene; 2,4,5-Trichloro-2,5-cyclohexadiene-1-ol; 2,5-Dichloro-2,5-cyclohexadiene-1,4-diol; 2,5-Dichlorohydroquinone; Chlorohydroquinone; 2,5-Dichlorophenol; cis,cis-4-Hydroxymuconic semialdehyde; Chloroacetic acid; beta-1,2,3,4,5,6-Hexachlorocyclohexane; delta-3,4,5,6-Tetrachlorocyclohexene; Chlorobenzene; Lindane; 4-Chlorophenoxyacetate; 5-Chloro-2-hydroxymuconic semialdehyde; Protoanemonin; cis-Acetylacrylate; 1,4-Dichlorobenzene; 3,6-Dichloro-cis-1,2-dihydroxycyclohexa-3,5-diene; 3,6-Dichlorocatechol; 2,5-Dichloro-cis,cis-muconate; 2,6-Dichlorophenol; 2,6-Dichlorohydroquinone; 2,4,6-Trichlorophenol; 2,3,6-Trichlorohydroquinone; 2,4,5-Trichlorophenoxyacetic acid; 2,4,5-Trichlorophenol; 5-Chloro-1,2,4-trihydroxybenzene; 2-Hydroxy-1,4-benzoquinone; 5,6-Dichloro-1,3-cyclohexadiene; 3,4,6-Trichlorocatechol; 3,4,6-Trichloro-cis-1,2-dihydroxycyclohexa-3,5-diene; 2,3,5-Trichloro-cis,cis-muconate; 2,5-Dichloro-carboxymethylenebut-2-en-4-olide; 2,5-Dichloro-4-oxohex-2-enedioate; 2-Chloro-3-oxoadipate; 3-Chloro-cis-1,2-dihydroxycyclohexa-3,5-diene; trans-4-Carboxymethylenebut-2-en-4-olide; 2,4-Dichloroaniline; 4-Chloroaniline; beta-2,3,4,5,6-Pentachlorocyclohexanol; beta-2,3,5,6-Tetrachloro-1,4-cyclohexanediol; 3-Chloro-2-hydroxymuconic semialdehyde; 1,2,3,4-Tetrachlorobenzene; cis-Chlorobenzene dihydrodiol; Tetrachlorocatechol; Tetrachloro-cis,cis-muconate; 2,3,5-Trichlorodienelactone; 2,3,5-Trichloromaleylacetate; 2,4-Dichloro-3-oxoadipate; Chloranil; 2,6-Dichloro-p-benzoquinone; 2,5-Dichloro-p-benzoquinone; 5-Chloro-2-hydroxy-p-benzoquinone

Related pathways:
Citrate cycle (TCA cycle); Benzoate degradation; Glyoxylate and dicarboxylate metabolism
